(R)-cysteate degradation in an organism or community that the file does not name
Subsystem of GCA_000742135.1 (dienerlab/2026_strain_course), a genome-scale metabolic model of an organism or community that the file does not name. It holds 7 reactions and 4 genes.

1. L-Aspartate:2-oxoglutarate aminotransferase (rxn00260_c0), EC 2.6.1.1, 2.6.1.57, 2.6.1.27
   2-Oxoglutarate + L-Aspartate <-> L-Glutamate + Oxaloacetate  (cytosol)
   Genes: KN046818_1_1434 or KN046818_1_1878 or KN046818_1_301 or KN046818_1_4754
   KEGG R00355; MetaNetX MNXR96079

2. L-Phenylalanine:2-oxoglutarate aminotransferase (rxn00493_c0), EC 2.6.1.1, 2.6.1.57, 2.6.1.27
   2-Oxoglutarate + L-Phenylalanine <-> L-Glutamate + Phenylpyruvate  (cytosol)
   Genes: KN046818_1_1434 or KN046818_1_1878 or KN046818_1_301 or KN046818_1_4754
   MetaNetX MNXR102631

3. L-Tyrosine:2-oxoglutarate aminotransferase (rxn00527_c0), EC 2.6.1.1, 2.6.1.57, 2.6.1.27
   2-Oxoglutarate + L-Tyrosine <-> L-Glutamate + p-hydroxyphenylpyruvate  (cytosol)
   Genes: KN046818_1_1434 or KN046818_1_1878 or KN046818_1_301 or KN046818_1_4754
   KEGG R00734; MetaNetX MNXR105000

4. L-Cysteine:2-oxoglutarate aminotransferase (rxn00647_c0), EC 2.6.1.1, 2.6.1.57, 2.6.1.27
   2-Oxoglutarate + L-Cysteine <-> L-Glutamate + Mercaptopyruvate  (cytosol)
   Genes: KN046818_1_1434 or KN046818_1_1878 or KN046818_1_301 or KN046818_1_4754
   KEGG R00895, R00896; MetaNetX MNXR96990

5. L-Cysteate:2-oxoglutarate aminotransferase (rxn01757_c0), EC 2.6.1.1, 2.6.1.57, 2.6.1.27
   2-Oxoglutarate + L-Cysteate <-> L-Glutamate + 3-Sulfopyruvate  (cytosol)
   Genes: KN046818_1_1434 or KN046818_1_1878 or KN046818_1_301 or KN046818_1_4754
   KEGG R02433; MetaNetX MNXR95161

6. 3-Sulfino-L-alanine:2-oxoglutarate aminotransferase (rxn01906_c0), EC 2.6.1.1, 2.6.1.57, 2.6.1.27
   2-Oxoglutarate + 3-Sulfinoalanine <-> L-Glutamate + 3-Sulfinopyruvate  (cytosol)
   Genes: KN046818_1_1434 or KN046818_1_1878 or KN046818_1_301 or KN046818_1_4754
   KEGG R02619; MetaNetX MNXR107620

7. L-erythro-4-Hydroxyglutamate:2-oxoglutarate aminotransferase (rxn15507_c0), EC 2.6.1.1, 2.6.1.57, 2.6.1.27
   2-Oxoglutarate + (2S,4R)-2-amino-4-hydroxypentanedioate <-> L-Glutamate + (2R)-2-hydroxy-4-oxopentanedioate  (cytosol)
   Genes: KN046818_1_1434 or KN046818_1_1878 or KN046818_1_301 or KN046818_1_4754

Genes: KN046818_1_1434, KN046818_1_1878, KN046818_1_301, KN046818_1_4754